One subsystem of Gut microbiome atlas model msp_0898, a genome-scale metabolic model of butyrate-producing bacterium SS3/4 - [Clostridium] sp. CAG:81 (metagenomic species pangenome msp_0898): 3 reactions.
The model file names no subsystems; reactions are grouped by the subsystem or pathway that their identifiers have in BiGG, VMH, KEGG or MetaCyc, so a group may be only a fragment of its pathway.

1. 2-Hydroxy-6-oxoocta-2,4,7-trienoate formylhydrolase, EC 3.7.1.9
   H2O + 2-Hydroxy-6-oxoocta-2,4,7-trienoate -> H+ + Acrylate + Oxopent-4-enoate  (cytosol)

2. rxn03799, EC 2.8.3.12
   Acetyl-CoA + Acrylate <-> Acetate + Acrylyl-CoA  (cytosol)

3. phenylacetonitrile aminohydrolase, EC 3.5.5.1
   NH3 + PACT -> 2 H2O + H+ + Benzyl cyanide  (cytosol)

Subsystem: Styrene degradation